A KEGG organism pathway
Organism: Legionella pneumophila subsp. pneumophila HL06041035 (serogroup 1) (Prokaryotes > Bacteria > other Gammaproteobacteria > Legionella)
Genes are placed on KEGG's reference pathway by orthology. The organism may not use every step.

Genes:
* exoA (LPV_0767): exodeoxyribonuclease III [K01142; EC 3.1.11.2]
* xthA (LPV_0768): exodeoxyribonuclease III [K01142; EC 3.1.11.2]
* tag (LPV_0730): DNA-3-methyladenine glycosylase I [K01246; EC 3.2.2.20]
* lig (LPV_1096): DNA ligase (NAD+) [K01972; EC 6.5.1.2]
* polA (LPV_0115): DNA polymerase I [K02335; EC 2.7.7.7]
* mutY (LPV_1034): A/G-specific adenine glycosylase [K03575; EC 3.2.2.31]
* LPV_1965: uracil-DNA glycosylase [K03648; EC 3.2.2.27]
* LPV_0998: DNA-3-methyladenine glycosylase [K03652; EC 3.2.2.21]
* recJ (LPV_1582): single-stranded-DNA-specific exonuclease [K07462; EC 3.1.-.-]
* mutM (LPV_0663): formamidopyrimidine-DNA glycosylase [K10563; EC 3.2.2.23, 4.2.99.18]
* nth (LPV_3238): endonuclease III [K10773; EC 3.2.2.-, 4.2.99.18]
* LPV_0349: uracil-DNA glycosylase [K21929; EC 3.2.2.27]

The pathway described above: Base excision repair - Legionella pneumophila subsp. pneumophila HL06041035 (serogroup 1)
KEGG pathway lph03410
Class: Genetic Information Processing > Replication and repair
